Lipopolysaccharide biosynthesis in Polymorphum gilvum SL003B-26A1
Subsystem of KBase model GCF_000192745.1, a genome-scale metabolic model of Polymorphum gilvum SL003B-26A1. It holds 18 reactions and 11 genes.
The model file names no subsystems; reactions are grouped by the subsystem or pathway that their identifiers have in BiGG, VMH, KEGG or MetaCyc, so a group may be only a fragment of its pathway.

reaction | equation | compartment | EC | gene rule | PMID
rxn02331_c0: phosphoenolpyruvate:D-arabinose-5-phosphate C-(1-carboxyvinyl)transferase (phosphate-hydrolysing, 2-carboxy-2-oxoethyl-forming) | H2O + Phosphoenolpyruvate + D-Arabinose5-phosphate => Phosphate + 3-Deoxy-D-manno-octulosonate8-phosphate | cytosol | 2.5.1.55, 4.1.2.16 | SL003B_RS11275 | -
rxn02404_c0: 3-Deoxy-D-manno-octulosonate-8-phosphate 8-phosphohydrolase | H2O + 3-Deoxy-D-manno-octulosonate8-phosphate => Phosphate + KDO | cytosol | 3.1.3.45 | - | -
rxn02405_c0: CTP:3-deoxy-D-manno-octulosonate cytidylyltransferase | CTP + KDO => PPi + H+ + CMP-KDO | cytosol | 2.7.7.38 | SL003B_RS21650 | -
rxn03439_c0: CMP-3-deoxy-D-manno-oct-2-ulosonate:(KDO)-lipid IVA 3-deoxy-D-manno-oct-2-ulosonate transferase | CMP-KDO + KDO-lipid IV(A) <=> CMP + H+ + kdo2-lipid iva | cytosol | 2.4.99.13 | SL003B_RS17200 | -
rxn06865_c0: Endotoxin Synthesis (lauroyl transferase) | kdo2-lipid iva + Dodecanoyl-ACP => Lauroyl-KDO2-lipid IV(A) + ACP | cytosol | 2.3.1.-, 2.3.1.241 | SL003B_RS11325 and SL003B_RS09885 | -
rxn06848_c0: Endotoxin Synthesis (myristoyl transferase) | Lauroyl-KDO2-lipid IV(A) + Myristoyl-ACP => kdo2-lipid a + ACP | cytosol | 2.3.1.- | - | -
rxn03182_c0: CMP-3-deoxy-D-manno-oct-2-ulosonate:lipid IVA 3-deoxy-D-manno-oct-2-ulosonate transferase | CMP-KDO + Lipid IV(A) <=> CMP + H+ + KDO-lipid IV(A) | cytosol | 2.4.99.12 | SL003B_RS17200 | -
rxn06729_c0: (R)-3-Hydroxytetradecanoly-[acyl-carrier-protein]:UDP-N-acetyl-glucosamine 3-O-(3-hydroxytetradecanoyl)transferase | UDP-N-acetylglucosamine + H+ + HMA => UDP-3-O-(beta-hydroxymyristoyl)-N-acetylglucosamine + ACP | cytosol | 2.3.1.129 | SL003B_RS10655 | -
rxn03146_c0: UDP-3-O-[(3R)-3-hydroxymyristoyl]-N-acetylglucosamine amidohydrolase | H2O + UDP-3-O-(beta-hydroxymyristoyl)-N-acetylglucosamine <=> Acetate + UDP-3-O-(beta-hydroxymyristoyl)-D-glucosamine | cytosol | 3.5.1.108 | SL003B_RS06855 | -
rxn06723_c0: (3R)-3-hydroxymyristoyl-[acyl-carrier protein]:UDP-3-O-[(3R)-3-hydroxymyristoyl]-alpha-D-glucosamine N-acetyltransferase | UDP-3-O-(beta-hydroxymyristoyl)-D-glucosamine + HMA => UDP-2,3-bis(3-hydroxytetradecanoyl)glucosamine + ACP | cytosol | 2.3.1.191 | SL003B_RS10645 | -
rxn03159_c0: UDP-2,3-bis(3-hydroxytetradecanoyl)glucosamine:2,3-bis-(3-hydroxytetradecanoyl)-alpha-D-glucosaminyl-1-phosphate 2,3-bis(3-hydroxytetradecanoyl)-glucosaminyltransferase | UDP-2,3-bis(3-hydroxytetradecanoyl)glucosamine + Lipid X <=> UDP + Lipid A disaccharide | cytosol | 2.4.1.182 | SL003B_RS10140 and SL003B_RS10665 | -
rxn03181_c0: ATP:2,3,2',3'-tetrakis(3-hydroxytetradecanoyl)-D-glucosaminyl-beta-D-1,6-glucosaminyl-alpha-phosphate 4-O'-phosphotransferase | ATP + Lipid A disaccharide <=> ADP + H+ + Lipid IV(A) | cytosol | 2.7.1.130 | SL003B_RS17195 | -
rxn03130_c0: UDP-2,3-bis[(3R)-3-hydroxymyristoyl]-alpha-D-glucosamine 2,3-bis[(3R)-3-hydroxymyristoyl]-beta-D-glucosaminyl 1-phosphate phosphohydrolase | H2O + UDP-2,3-bis(3-hydroxytetradecanoyl)glucosamine => 2 H+ + UMP + Lipid X | cytosol | 3.6.1.54 | - | -
rxn03917_c0: D-glycero-beta-D-manno-heptose-7-phosphate aldose-ketose-isomerase | Sedoheptulose7-phosphate => D-Glycero-D-manno-heptose7-phosphate | cytosol | 5.3.1.28 | - | -
rxn03918_c0: ATP:D-glycero-beta-D-manno-heptose 7-phosphate 1-phosphotransferase | ATP + D-Glycero-D-manno-heptose7-phosphate => ADP + H+ + D-Glycero-D-manno-heptose1-7-bisphosphate | cytosol | 2.7.1.167 | - | -
rxn03919_c0: D-glycero-beta-D-manno-heptose 1,7-bisphosphate 7-phosphohydrolase | H2O + D-Glycero-D-manno-heptose1-7-bisphosphate => Phosphate + D-Glycero-D-manno-heptose1-phosphate | cytosol | 3.1.3.82 | - | -
rxn03916_c0: ATP:D-glycero-beta-D-manno-heptose 1-phosphate adenylyltransferase | ATP + D-Glycero-D-manno-heptose1-phosphate => PPi + ADP-D-glycero-D-manno-heptose | cytosol | 2.7.7.70 | - | -
rxn03511_c0: ADP-D-glycero-D-manno-heptose 6-epimerase | ADP-D-glycero-D-manno-heptose => ADP-L-glycero-D-manno-heptose | cytosol | 5.1.3.20 | - | -